Lysine biosynthesis in Alicycliphilus denitrificans K601
Subsystem of KBase model GCF_000204645.1, a genome-scale metabolic model of Alicycliphilus denitrificans K601. It holds 10 reactions and 8 genes.
The model file names no subsystems; reactions are grouped by the subsystem or pathway that their identifiers have in BiGG, VMH, KEGG or MetaCyc, so a group may be only a fragment of its pathway.

1. L-2-Aminoadipate:2-oxoglutarate aminotransferase, EC 2.6.1.39
   2-Oxoglutarate + L-2-Aminoadipate ⇌ L-Glutamate + 2-Oxoadipate  (cytosol)
   Genes: ALIDE2_RS21035

2. Succinyl-CoA:2,3,4,5-tetrahydropyridine-2,6-dicarboxylate N-succinyltransferase, EC 2.3.1.117
   CoA + N-Succinyl-L-2-amino-6-oxopimelate → H2O + Succinyl-CoA + tetrahydrodipicolinate  (cytosol)
   Genes: ALIDE2_RS12290

3. rxn03012, EC 3.5.99.-
   L-2-Amino-6-oxopimelate ⇌ H2O + H+ + tetrahydrodipicolinate  (cytosol)

4. N-Succinyl-LL-2,6-diaminoheptanedioate amidohydrolase, EC 3.5.1.18
   H2O + N-Succinyl-L-2,6-diaminopimelate ⇌ Succinate + LL-2,6-Diaminopimelate  (cytosol)
   Genes: ALIDE2_RS12280

5. LL-2,6-Diaminoheptanedioate 2-epimerase, EC 5.1.1.7
   LL-2,6-Diaminopimelate ⇌ meso-2,6-Diaminopimelate  (cytosol)
   Genes: ALIDE2_RS20260

6. UDP-N-acetylmuramoyl-L-alanyl-D-glutamate:(L)-meso-2,6-diaminoheptanedioate gamma-ligase (ADP-forming), EC 6.3.2.13
   ATP + meso-2,6-Diaminopimelate + UDP-N-acetylmuramoyl-L-alanyl-D-glutamate → ADP + Phosphate + H+ + UDP-N-acetylmuramoyl-L-alanyl-D-gamma-glutamyl-meso-2-6-diaminopimelate  (cytosol)
   Genes: ALIDE2_RS20145

7. UDP-N-acetylmuramoyl-L-alanyl-D-glutamyl-meso-2,6-diaminoheptanedioate:D-alanyl-D-alanine ligase(ADP-forming), EC 6.3.2.10, 6.3.2.15
   ATP + Ala-Ala + UDP-N-acetylmuramoyl-L-alanyl-D-gamma-glutamyl-meso-2-6-diaminopimelate → ADP + Phosphate + H+ + UDP-N-acetylmuramoyl-L-alanyl-D-glutamyl-6-carboxy-L-lysyl-D-alanyl- D-alanine  (cytosol)

8. meso-2,6-diaminoheptanedioate:NADP+ oxidoreductase (deaminating), EC 1.4.1.16
   H2O + NADP + meso-2,6-Diaminopimelate ⇌ NADPH + NH3 + H+ + L-2-Amino-6-oxopimelate  (cytosol)
   Genes: ALIDE2_RS17045

9. meso-2,6-diaminoheptanedioate carboxy-lyase (L-lysine-forming), EC 4.1.1.20
   H+ + meso-2,6-Diaminopimelate → CO2 + L-Lysine  (cytosol)
   Genes: ALIDE2_RS03580 and ALIDE2_RS03945

10. 2,3,4,5-Tetrahydrodipicolinate:NADP+ oxidoreductase, EC 1.3.1.26
   NADPH + H+ + Dihydrodipicolinate → NADP + tetrahydrodipicolinate  (cytosol)